AGORA2 Blautia nov ERR2230066: CoA synthesis
Organism: Blautia nov ERR2230066
8 reactions and 6 genes.

reaction | equation | compartment | EC | gene rule | PMID
ACPS1: acyl-carrier protein synthase | apoprotein + CoA -> acyl carrier protein + H+ + adenosine 3,5-bismonophosphate(4-) | cytosol | 2.7.8.7 | - | -
DPRr: 2 dehydropantoate 2 reductase | 2-Dehydropantoate + H+ + NADPH <-> NADP+ + (R)-Pantoate | cytosol | 1.1.1.169 | ERR2230066.contigs.RAST.CDS.3423 or ERR2230066.contigs.RAST.CDS.663 | -
PNTK: Pantothenate Kinase | ATP + (R)-Pantothenate -> D-4-Phosphopantothenate + ADP + H+ | cytosol | 2.7.1.33 | ERR2230066.contigs.RAST.CDS.701 | -
PPNCL3: Phosphopantothenate-Cysteine Ligase | D-4-Phosphopantothenate + ATP + L-cysteine -> N-((R)-4-Phosphopantothenoyl)-L-cysteine + AMP + H+ + Diphosphate | cytosol | 6.3.2.-, 6.3.2.5 | ERR2230066.contigs.RAST.CDS.698 | -
PPCDC: Phosphopantothenoylcysteine Decarboxylase | N-((R)-4-Phosphopantothenoyl)-L-cysteine + H+ -> CO2 + Pantetheine 4-phosphate | cytosol | 4.1.1.36 | ERR2230066.contigs.RAST.CDS.698 and ERR2230066.contigs.RAST.CDS.698 | -
PTPAT: Phosphopantetheine Adenylyltransferase (Ec 2.7.7.3) | ATP + H+ + Pantetheine 4-phosphate -> Dephospho-CoA + Diphosphate | cytosol | - | ERR2230066.contigs.RAST.CDS.3113 | -
DPCOAK: Dephospho Coenzyme A Kinase | ATP + Dephospho-CoA -> ADP + CoA + H+ | cytosol | 2.7.1.24 | ERR2230066.contigs.RAST.CDS.3022 | -
r0671: (R)-4-Phosphopantothenate:L-Cysteine Ligase Ec:6.3.2.5 | D-4-Phosphopantothenate + CTP + L-cysteine -> N-((R)-4-Phosphopantothenoyl)-L-cysteine + CMP + H+ + Diphosphate | cytosol | 6.3.2.5 | ERR2230066.contigs.RAST.CDS.698 | -

Genes: ERR2230066.contigs.RAST.CDS.3022, ERR2230066.contigs.RAST.CDS.3423, ERR2230066.contigs.RAST.CDS.663, ERR2230066.contigs.RAST.CDS.701, ERR2230066.contigs.RAST.CDS.698, ERR2230066.contigs.RAST.CDS.3113